One subsystem of Path2Models BMID000000140858, a genome-scale metabolic model of Schizosaccharomyces pombe (strain 972 / ATCC 24843): 1 reaction and 1 gene.
The model assigns no subsystems; reactions are grouped by the KEGG pathway of their KEGG reaction, so a group may be only a fragment of its pathway. Arrows are two-way because the pipeline did not curate directions.

1. Acetyl-CoA:carbon-dioxide ligase (ADP-forming), EC 6.4.1.2
   H(+) + malonyl-CoA(5-) + ADP + phosphate ⇌ acetyl-CoA(4-) + ATP + bicarbonate  (intracellular)
   Genes: cut6 [SPAC56E4_04c]
   KEGG R00742

Subsystem: Tetracycline biosynthesis